iECOK1_1307 (pascalaldo/bigg_models_data): Nucleotide Salvage Pathway
Organism: an organism or community that the file does not name
141 reactions and 85 genes.
The model file names no subsystems; reactions are grouped by the subsystem or pathway that their identifiers have in BiGG, VMH, KEGG or MetaCyc, so a group may be only a fragment of its pathway.

1. 2',3'-cyclic-nucleotide phosphodiesterase (UMP) (periplasm), EC 3.1.4.16
   2',3'-Cyclic UMP + H2O -> 3'-UMP + H+  (periplasm)
   Genes: ECOK1_4733

2. 3'-nucleotidase (UMP) (periplasm), EC 3.1.3.6
   3'-UMP + H2O -> Phosphate + Uridine  (periplasm)
   Genes: ECOK1_4733

3. 2',3'-cyclic-nucleotide phosphodiesterase (CMP) (periplasm), EC 3.1.4.16
   2',3'-Cyclic CMP + H2O -> 3'-cmp + H+  (periplasm)
   Genes: ECOK1_4733

4. 3'-nucleotidase (CMP) (periplasm), EC 3.1.3.6
   3'-cmp + H2O -> Cytidine + Phosphate  (periplasm)
   Genes: ECOK1_4733

5. 2',3'-cyclic-nucleotide phosphodiesterase (AMP) (periplasm), EC 3.1.4.16
   2',3'-Cyclic AMP + H2O -> 3'-AMP + H+  (periplasm)
   Genes: ECOK1_4733

6. 3'-nucleotidase (AMP) (periplasm), EC 3.1.3.6
   3'-AMP + H2O -> Adenosine + Phosphate  (periplasm)
   Genes: ECOK1_4733

7. 2',3'-cyclic-nucleotide phosphodiesterase (GMP) (periplasm), EC 3.1.4.16
   2',3'-Cyclic GMP + H2O -> 3'-GMP + H+  (periplasm)
   Genes: ECOK1_4733

8. 3'-nucleotidase (GMP) (periplasm), EC 3.1.3.6
   3'-GMP + H2O -> Guanosine + Phosphate  (periplasm)
   Genes: ECOK1_4733

9. adenylate kinase, EC 2.7.4.3
   AMP + ATP <-> 2 ADP  (cytosol)
   Genes: ECOK1_0456

10. adentylate kinase (GTP), EC 2.7.4.10, 2.7.4.4
   AMP + GTP <-> ADP + GDP  (cytosol)
   Genes: ECOK1_0456

11. adenylate cyclase, EC 4.6.1.1
   ATP -> cAMP + Diphosphate  (cytosol)
   Genes: ECOK1_4253

12. 3',5'-cyclic-nucleotide phosphodiesterase, EC 3.1.4.17, 3.1.4.53
   cAMP + H2O -> AMP + H+  (cytosol)
   Genes: ECOK1_1643

13. ADPribose diphosphatase, EC 3.6.1.13
   ADPribose + H2O -> AMP + 2 H+ + alpha-D-Ribose 5-phosphate  (cytosol)
   Genes: ECOK1_3810 or ECOK1_3462

14. AMP nucleosidase, EC 3.2.2.4
   AMP + H2O -> Adenine + alpha-D-Ribose 5-phosphate  (cytosol)
   Genes: ECOK1_2159

15. adenine deaminase, EC 3.5.4.2
   Adenine + H2O + H+ -> Hypoxanthine + Ammonium  (cytosol)
   Genes: ECOK1_4118

16. hypoxanthine dehydrogenase, EC 1.17.1.4
   H2O + Hypoxanthine + NAD+ -> H+ + NADH + Xanthine  (cytosol)
   Genes: ECOK1_3252 and ECOK1_3253 and ECOK1_3254

17. purine-nucleoside phosphorylase (Xanthosine), EC 2.4.2.-, 2.4.2.1
   Phosphate + Xanthosine <-> alpha-D-Ribose 1-phosphate + Xanthine  (cytosol)
   Genes: ECOK1_2723

18. purine-nucleoside phosphorylase (Adenosine), EC 2.4.2.1
   Adenosine + Phosphate <-> Adenine + alpha-D-Ribose 1-phosphate  (cytosol)
   Genes: ECOK1_4950

19. adenine phosphoribosyltransferase, EC 2.4.2.7, 2.4.2.8
   Adenine + 5-Phospho-alpha-D-ribose 1-diphosphate -> AMP + Diphosphate  (cytosol)
   Genes: ECOK1_0451

20. purine-nucleoside phosphorylase (Deoxyadenosine), EC 2.4.2.1
   Deoxyadenosine + Phosphate <-> 2-Deoxy-D-ribose 1-phosphate + Adenine  (cytosol)
   Genes: ECOK1_4950

21. deoxyuridine phosphorylase, EC 2.4.2.1, 2.4.2.2, 2.4.2.3
   Deoxyuridine + Phosphate <-> 2-Deoxy-D-ribose 1-phosphate + Uracil  (cytosol)
   Genes: ECOK1_4948 or ECOK1_4950

22. purine-nucleoside phosphorylase (Deoxyguanosine), EC 2.4.2.1, 2.4.2.4
   Deoxyguanosine + Phosphate <-> 2-Deoxy-D-ribose 1-phosphate + Guanine  (cytosol)
   Genes: ECOK1_2723 or ECOK1_4950

23. purine-nucleoside phosphorylase (Deoxyinosine), EC 2.4.2.1, 2.4.2.4
   Deoxyinosine + Phosphate <-> 2-Deoxy-D-ribose 1-phosphate + Hypoxanthine  (cytosol)
   Genes: ECOK1_2723 or ECOK1_4950

24. thymidine phosphorylase, EC 2.4.2.2, 2.4.2.4
   Phosphate + Thymidine <-> 2-Deoxy-D-ribose 1-phosphate + Thymine  (cytosol)
   Genes: ECOK1_4948

25. hypoxanthine phosphoribosyltransferase (Hypoxanthine), EC 2.4.2.8
   Hypoxanthine + 5-Phospho-alpha-D-ribose 1-diphosphate -> IMP + Diphosphate  (cytosol)
   Genes: ECOK1_0261 or ECOK1_0127

26. 5'-nucleotidase (IMP), EC 3.1.3.5, 3.1.3.99
   H2O + IMP -> Inosine + Phosphate  (cytosol)
   Genes: ECOK1_3123

27. Inosine hydrolase, EC 3.2.2.1, 3.2.2.2, 3.2.2.8
   H2O + Inosine -> Hypoxanthine + D-Ribose  (cytosol)
   Genes: ECOK1_0026

28. purine-nucleoside phosphorylase (Inosine), EC 2.4.2.1, 2.4.2.15
   Inosine + Phosphate <-> Hypoxanthine + alpha-D-Ribose 1-phosphate  (cytosol)
   Genes: ECOK1_2723 or ECOK1_4950

29. purine-nucleoside phosphorylase (Guanosine), EC 2.4.2.1, 2.4.2.15
   Guanosine + Phosphate <-> Guanine + alpha-D-Ribose 1-phosphate  (cytosol)
   Genes: ECOK1_2723 or ECOK1_4950

30. guanine deaminase, EC 3.5.4.3
   Guanine + H2O + H+ -> Ammonium + Xanthine  (cytosol)
   Genes: ECOK1_3269

31. xanthine dehydrogenase, EC 1.17.1.4
   H2O + NAD+ + Xanthine -> H+ + NADH + Urate  (cytosol)
   Genes: ECOK1_3252 and ECOK1_3253 and ECOK1_3254

32. xanthine phosphoribosyltransferase, EC 2.4.2.22, 2.4.2.8
   5-Phospho-alpha-D-ribose 1-diphosphate + Xanthine -> Diphosphate + Xanthosine 5'-phosphate  (cytosol)
   Genes: ECOK1_0261

33. 5'-nucleotidase (XMP), EC 3.1.3.5
   H2O + Xanthosine 5'-phosphate -> Phosphate + Xanthosine  (cytosol)
   Genes: ECOK1_3123

34. Xanthosine hydrolase, EC 3.2.2.1
   H2O + Xanthosine -> D-Ribose + Xanthine  (cytosol)
   Genes: ECOK1_0026

35. guanine phosphoribosyltransferase, EC 2.4.2.22, 2.4.2.7, 2.4.2.8
   Guanine + 5-Phospho-alpha-D-ribose 1-diphosphate -> GMP + Diphosphate  (cytosol)
   Genes: ECOK1_0261 or ECOK1_0127

36. guanylate kinase (GMP:ATP), EC 2.7.4.8
   ATP + GMP <-> ADP + GDP  (cytosol)
   Genes: ECOK1_4090

37. 5'-nucleotidase (GMP), EC 3.1.3.5
   GMP + H2O -> Guanosine + Phosphate  (cytosol)
   Genes: ECOK1_3123

38. guanosine kinase, EC 2.7.1.73
   ATP + Guanosine -> ADP + GMP + H+  (cytosol)
   Genes: ECOK1_0459

39. pyrimidine-nucleoside phosphorylase (uracil), EC 2.4.2.2, 2.4.2.3
   Phosphate + Uridine <-> alpha-D-Ribose 1-phosphate + Uracil  (cytosol)
   Genes: ECOK1_4296

40. dihydrouracil dehydrogenase (NAD), EC 1.3.1.1
   5,6-dihydrouracil + NAD+ <-> H+ + NADH + Uracil  (cytosol)
   Genes: ECOK1_2377 and ECOK1_2376

41. pyrimidine oxygenase
   H+ + NADH + O2 + Uracil -> NAD+ + Ureidoacrylate peracid  (cytosol)
   Genes: ECOK1_1064 and ECOK1_1059

42. peroxyureidoacrylate hydrolase, EC 3.5.1.110
   H2O + Ureidoacrylate peracid -> Carbamate + H+ + Peroxyaminoacrylate  (cytosol)
   Genes: ECOK1_1063

43. carbamate deaminase, EC 3.5.1.110, 4.2.1.104
   Carbamate + 2 H+ -> CO2 + Ammonium  (cytosol)
   Genes: none (spontaneous)

44. peroxyaminoacrylate reductase
   NADH + Peroxyaminoacrylate -> 3-Aminoacrylate + H2O + NAD+  (cytosol)
   Genes: ECOK1_1062

45. 3-aminoacrylate hydrolase, EC 3.5.1.-
   3-Aminoacrylate + H2O + H+ -> Malonate semialdehyde + Ammonium  (cytosol)
   Genes: ECOK1_1061

46. malonic semialdehyde reductase, EC 1.1.1.-, 1.1.1.298
   H+ + Malonate semialdehyde + NADPH -> 3-Hydroxypropanoate + NADP+  (cytosol)
   Genes: ECOK1_1060 or ECOK1_1692

47. uracil phosphoribosyltransferase, EC 2.4.2.9
   5-Phospho-alpha-D-ribose 1-diphosphate + Uracil -> Diphosphate + UMP  (cytosol)
   Genes: ECOK1_2794

48. 5'-nucleotidase (UMP), EC 3.1.3.5
   H2O + UMP -> Phosphate + Uridine  (cytosol)
   Genes: ECOK1_3123 or ECOK1_4885

49. uridine kinase (GTP:Uridine), EC 2.7.1.48
   GTP + Uridine -> GDP + H+ + UMP  (cytosol)
   Genes: ECOK1_2296

50. UMP kinase, EC 2.7.4.14, 2.7.4.22, 2.7.4.4
   ATP + UMP <-> ADP + UDP  (cytosol)
   Genes: ECOK1_0977 or ECOK1_0172

51. insosine kinase, EC 2.7.1.73
   ATP + Inosine -> ADP + H+ + IMP  (cytosol)
   Genes: ECOK1_0459

52. Ap4A synthetase, EC 2.7.7
   2 ATP + H+ -> P1,P4-Bis(5'-adenosyl) tetraphosphate + Diphosphate  (cytosol)
   Genes: ECOK1_3276

53. Ap4A hydrolase, EC 3.6.1.41
   P1,P4-Bis(5'-adenosyl) tetraphosphate + H2O -> 2 ADP + 2 H+  (cytosol)
   Genes: ECOK1_0049

54. Ap5A hydrolase, EC 3.6.1.61
   P1,P5-Bis(5'-adenosyl) pentaphosphate + H2O -> ADP + ATP + 2 H+  (cytosol)
   Genes: ECOK1_0049

55. ATP amine hydrolysis (spontaneous), EC 3.5.4.17, 3.5.4.18
   ATP + H2O + H+ -> ITP + Ammonium  (cytosol)
   Genes: none (spontaneous)

56. adentylate kinase (ITP)
   AMP + ITP <-> ADP + IDP  (cytosol)
   Genes: ECOK1_0456

57. nucleoside-triphosphatase (ITP), EC 3.6.1, 3.6.1.5
   H2O + ITP -> H+ + IDP + Phosphate  (cytosol)
   Genes: ECOK1_4675 or ECOK1_4964

58. Nucleoside triphosphate pyrophosphorylase (itp), EC 3.6.1.-, 3.6.1.8, 3.6.1.9
   H2O + ITP -> H+ + IMP + Diphosphate  (cytosol)
   Genes: ECOK1_3342

59. CMP nucleosidase, EC 3.2.2.10
   CMP + H2O -> Cytosine + alpha-D-Ribose 5-phosphate  (cytosol)

60. Cytosine deaminase, EC 3.5.4.1
   Cytosine + H2O + H+ -> Ammonium + Uracil  (cytosol)
   Genes: ECOK1_0333

61. cytidylate kinase (CMP), EC 2.7.4.14, 2.7.4.25
   ATP + CMP <-> ADP + CDP  (cytosol)
   Genes: ECOK1_0977

62. nucleoside-diphosphate kinase (ATP:CDP), EC 2.7.4.6
   ATP + CDP <-> ADP + CTP  (cytosol)
   Genes: ECOK1_2866 or ECOK1_0456

63. nucleoside-triphosphatase (CTP), EC 3.6.1.15, 3.6.1.5
   CTP + H2O -> CDP + H+ + Phosphate  (cytosol)
   Genes: ECOK1_4675

64. ribonucleoside-diphosphate reductase (CDP), EC 1.17.4.1
   CDP + Reduced thioredoxin -> dCDP + H2O + Oxidized thioredoxin  (cytosol)
   Genes: ((ECOK1_2469 and ECOK1_2470) and ECOK1_4226) or ((ECOK1_2469 and ECOK1_2470) and ECOK1_2926)

65. cytidylate kinase (dCMP), EC 2.7.4.13, 2.7.4.14, 2.7.4.25
   ATP + dCMP <-> ADP + dCDP  (cytosol)
   Genes: ECOK1_0977

66. nucleoside-diphosphate kinase (ATP:dCDP), EC 2.7.4.6
   ATP + dCDP <-> ADP + dCTP  (cytosol)
   Genes: ECOK1_0456 or ECOK1_2866

67. dCTP deaminase, EC 3.5.4.13
   dCTP + H2O + H+ -> dUTP + Ammonium  (cytosol)
   Genes: ECOK1_2295

68. dUTP diphosphatase, EC 3.6.1.-, 3.6.1.23, 3.6.1.9
   dUTP + H2O -> dUMP + H+ + Diphosphate  (cytosol)
   Genes: ECOK1_4081 or ECOK1_2487

69. 5'-nucleotidase (dUMP), EC 3.1.3.5, 3.1.3.89
   dUMP + H2O -> Deoxyuridine + Phosphate  (cytosol)
   Genes: ECOK1_2524 or ECOK1_3123 or ECOK1_4885

70. deoxyuridine kinase (ATP:Deoxyuridine), EC 2.7.1.145, 2.7.1.21
   ATP + Deoxyuridine -> ADP + dUMP + H+  (cytosol)
   Genes: ECOK1_1393

71. thymidylate synthase, EC 2.1.1.45
   dUMP + 5,10-Methylenetetrahydrofolate -> 7,8-Dihydrofolate + dTMP  (cytosol)
   Genes: ECOK1_3231

72. dTMP kinase, EC 2.7.4.12, 2.7.4.13, 2.7.4.9
   ATP + dTMP <-> ADP + dTDP  (cytosol)
   Genes: ECOK1_1205

73. nucleoside-diphosphate kinase (ATP:dTDP), EC 2.7.4.6
   ATP + dTDP <-> ADP + dTTP  (cytosol)
   Genes: ECOK1_0456 or ECOK1_2866

74. Nucleoside triphosphate pyrophosphorylase (dttp), EC 3.6.1.19, 3.6.1.9
   dTTP + H2O -> dTMP + H+ + Diphosphate  (cytosol)
   Genes: ECOK1_3155 or ECOK1_2487

75. 5'-nucleotidase (dTMP), EC 3.1.3.35, 3.1.3.5, 3.1.3.89
   dTMP + H2O -> Phosphate + Thymidine  (cytosol)
   Genes: ECOK1_2524 or ECOK1_3123 or ECOK1_4885

76. thymidine kinase (ATP:thymidine), EC 2.7.1.145, 2.7.1.21
   ATP + Thymidine -> ADP + dTMP + H+  (cytosol)
   Genes: ECOK1_1393

77. uridylate kinase dUMP, EC 2.7.4.13, 2.7.4.4, 2.7.4.9
   ATP + dUMP <-> ADP + dUDP  (cytosol)
   Genes: ECOK1_0172

78. nucleoside-diphosphate kinase (ATP:dUDP), EC 2.7.4.6
   ATP + dUDP <-> ADP + dUTP  (cytosol)
   Genes: ECOK1_2866 or ECOK1_0456

79. Nucleoside triphosphate pyrophosphorylase (dctp), EC 3.6.1.12, 3.6.1.65, 3.6.1.9
   dCTP + H2O -> dCMP + H+ + Diphosphate  (cytosol)
   Genes: ECOK1_3155 or ECOK1_2487 or ECOK1_1880

80. 5'-nucleotidase (dCMP), EC 3.1.3.5, 3.1.3.89
   dCMP + H2O -> Deoxycytidine + Phosphate  (cytosol)
   Genes: ECOK1_3123 or ECOK1_2524

81. deoxycytidine deaminase, EC 3.5.4.5
   Deoxycytidine + H2O + H+ -> Deoxyuridine + Ammonium  (cytosol)
   Genes: ECOK1_2373

82. ribonucleoside-diphosphate reductase (CDP) (glutaredoxin)
   CDP + glutaredoxin (reduced) -> dCDP + glutaredoxin (oxidized) + H2O  (cytosol)
   Genes: (ECOK1_0851 and (ECOK1_3043 and ECOK1_3044)) or (ECOK1_4054 and (ECOK1_3043 and ECOK1_3044)) or (ECOK1_1773 and (ECOK1_3043 and ECOK1_3044)) or (ECOK1_1172 and (ECOK1_3043 and ECOK1_3044))

83. Nucleoside triphosphate pyrophosphorylase (ctp), EC 3.6.1.65, 3.6.1.8, 3.6.1.9
   CTP + H2O -> CMP + H+ + Diphosphate  (cytosol)
   Genes: ECOK1_1880 or ECOK1_3155

84. ribonucleoside-triphosphate reductase (CTP) (flavodoxin)
   CTP + 2 Flavodoxin reduced + 2 H+ -> dCTP + 2 flavodoxin semi oxidized + H2O  (cytosol)
   Genes: (ECOK1_0695 and ECOK1_4392 and ECOK1_4754 and ECOK1_4753) or (ECOK1_3282 and ECOK1_4392 and ECOK1_4754 and ECOK1_4753) or (ECOK1_0695 and ECOK1_4754) or (ECOK1_3282 and ECOK1_4754)

85. Gp4G hydrolase
   P1,P4-Bis(5'-guanosyl) tetraphosphate + H2O -> 2 GDP + 2 H+  (cytosol)
   Genes: ECOK1_0049

86. GTP amine hydrolysis (spontaneous)
   GTP + H2O + H+ -> Ammonium + XTP  (cytosol)
   Genes: none (spontaneous)

87. nucleoside-triphosphatase (XTP), EC 3.6.1
   H2O + XTP -> H+ + Phosphate + XDP  (cytosol)
   Genes: ECOK1_4964

88. Nucleoside triphosphate pyrophosphorylase (xtp), EC 3.6.1.-, 3.6.1.66
   H2O + XTP -> H+ + Diphosphate + Xanthosine 5'-phosphate  (cytosol)
   Genes: ECOK1_3342

89. guanylate cyclase, EC 4.6.1.1, 4.6.1.2
   GTP -> 3',5'-Cyclic GMP + Diphosphate  (cytosol)

90. 3',5'-cyclic-nucleotide phosphodiesterase, EC 3.1.4.17, 3.1.4.35
   3',5'-Cyclic GMP + H2O -> GMP + H+  (cytosol)
   Genes: ECOK1_1643

91. nucleoside-diphosphate kinase (ATP:GDP), EC 2.7.4.6
   ATP + GDP <-> ADP + GTP  (cytosol)
   Genes: ECOK1_0456 or ECOK1_2866

92. nucleoside-diphosphate kinase (ATP:UDP), EC 2.7.4.6
   ATP + UDP <-> ADP + UTP  (cytosol)
   Genes: ECOK1_0456 or ECOK1_2866

93. Nucleoside triphosphate pyrophosphorylase (utp), EC 3.6.1.8, 3.6.1.9
   H2O + UTP -> H+ + Diphosphate + UMP  (cytosol)
   Genes: ECOK1_3155

94. ribonucleoside-triphosphate reductase (UTP) (flavodoxin)
   2 Flavodoxin reduced + 2 H+ + UTP -> dUTP + 2 flavodoxin semi oxidized + H2O  (cytosol)
   Genes: (ECOK1_0695 and ECOK1_4392 and ECOK1_4754 and ECOK1_4753) or (ECOK1_3282 and ECOK1_4392 and ECOK1_4754 and ECOK1_4753) or (ECOK1_0695 and ECOK1_4754) or (ECOK1_3282 and ECOK1_4754)

95. nicotinate-nucleotide adenylyltransferase, EC 2.7.7.1, 2.7.7.18
   ATP + H+ + Nicotinate D-ribonucleotide <-> Deamino-NAD+ + Diphosphate  (cytosol)
   Genes: ECOK1_0649

96. 5'-nucleotidase (XMP), EC 3.1.3.5
   H2O + Xanthosine 5'-phosphate -> Phosphate + Xanthosine  (periplasm)
   Genes: ECOK1_0462 or ECOK1_4556

97. 5'-nucleotidase (IMP), EC 3.1.3.5, 3.1.3.99
   H2O + IMP -> Inosine + Phosphate  (periplasm)
   Genes: ECOK1_0462 or ECOK1_4556

98. 5'-nucleotidase (dIMP) (periplasm)
   dIMP + H2O -> Deoxyinosine + Phosphate  (periplasm)
   Genes: ECOK1_0462 or ECOK1_4556

99. 5'-nucleotidase (dUMP), EC 3.1.3.5, 3.1.3.89
   dUMP + H2O -> Deoxyuridine + Phosphate  (periplasm)
   Genes: ECOK1_0462 or ECOK1_4556

100. 5'-nucleotidase (UMP), EC 3.1.3.5
   H2O + UMP -> Phosphate + Uridine  (periplasm)
   Genes: ECOK1_0462 or ECOK1_4556

101. 5'-nucleotidase (dCMP), EC 3.1.3.5, 3.1.3.89
   dCMP + H2O -> Deoxycytidine + Phosphate  (periplasm)
   Genes: ECOK1_0462 or ECOK1_4556

102. 5'-nucleotidase (CMP), EC 3.1.3.5, 3.1.3.91
   CMP + H2O -> Cytidine + Phosphate  (cytosol)
   Genes: ECOK1_3123

103. cytidine deaminase, EC 3.5.4.5
   Cytidine + H2O + H+ -> Ammonium + Uridine  (cytosol)
   Genes: ECOK1_2373

104. cytidine kinase (GTP), EC 2.7.1.213, 2.7.1.48
   Cytidine + GTP -> CMP + GDP + H+  (cytosol)
   Genes: ECOK1_2296

105. 5'-nucleotidase (CMP), EC 3.1.3.5, 3.1.3.91
   CMP + H2O -> Cytidine + Phosphate  (periplasm)
   Genes: ECOK1_0462 or ECOK1_4556

106. 5'-nucleotidase (dTMP), EC 3.1.3.35, 3.1.3.5, 3.1.3.89
   dTMP + H2O -> Phosphate + Thymidine  (periplasm)
   Genes: ECOK1_0462 or ECOK1_4556

107. 5'-nucleotidase (dAMP), EC 3.1.3.5, 3.1.3.89
   dAMP + H2O -> Deoxyadenosine + Phosphate  (periplasm)
   Genes: ECOK1_0462 or ECOK1_4556

108. 5'-nucleotidase (AMP), EC 3.1.3.5
   AMP + H2O -> Adenosine + Phosphate  (cytosol)
   Genes: ECOK1_3123

109. Adenosine deaminase, EC 3.5.4.4
   Adenosine + H2O + H+ -> Inosine + Ammonium  (cytosol)
   Genes: ECOK1_1741

110. adenosine kinase, EC 2.7.1.20, 2.7.1.74
   Adenosine + ATP -> ADP + AMP + H+  (cytosol)
   Genes: ECOK1_0456

111. 5'-nucleotidase (AMP), EC 3.1.3.5
   AMP + H2O -> Adenosine + Phosphate  (periplasm)
   Genes: ECOK1_0462 or ECOK1_4556

112. 5'-nucleotidase (dGMP), EC 3.1.3.5, 3.1.3.89
   dGMP + H2O -> Deoxyguanosine + Phosphate  (periplasm)
   Genes: ECOK1_0462 or ECOK1_4556

113. 5'-nucleotidase (GMP), EC 3.1.3.5
   GMP + H2O -> Guanosine + Phosphate  (periplasm)
   Genes: ECOK1_0462 or ECOK1_4556

114. nucleoside-triphosphatase (GTP), EC 3.6.1.15, 3.6.1.5, 3.6.5.1
   GTP + H2O -> GDP + H+ + Phosphate  (cytosol)
   Genes: ECOK1_4675

115. nucleoside-triphosphatase (GTP) (periplasm), EC 3.6.1.15, 3.6.1.5, 3.6.5.1
   GTP + H2O -> GDP + H+ + Phosphate  (periplasm)
   Genes: ECOK1_1042

116. Nucleoside triphosphate pyrophosphorylase (gtp), EC 3.6.1.-, 3.6.1.8, 3.6.1.9
   GTP + H2O -> GMP + H+ + Diphosphate  (cytosol)
   Genes: ECOK1_0100 or ECOK1_3155

117. Nucleoside triphosphate pyrophosphorylase (atp), EC 3.6.1.8, 3.6.1.9
   ATP + H2O -> AMP + H+ + Diphosphate  (cytosol)
   Genes: ECOK1_3155

118. Nucleoside triphosphate tripolyhydrolase
   GTP + H2O -> Guanosine + Inorganic triphosphate  (cytosol)
   Genes: ECOK1_0163

119. ribonucleoside-diphosphate reductase (ADP), EC 1.17.4.1
   ADP + Reduced thioredoxin -> dADP + H2O + Oxidized thioredoxin  (cytosol)
   Genes: ((ECOK1_2469 and ECOK1_2470) and ECOK1_2926) or ((ECOK1_2469 and ECOK1_2470) and ECOK1_4226)

120. deoxyadenylate kinase, EC 2.7.4.11, 2.7.4.13, 2.7.4.3
   ATP + dAMP <-> ADP + dADP  (cytosol)
   Genes: ECOK1_0456

121. nucleoside-diphosphate kinase (ATP:dADP), EC 2.7.4.6
   ATP + dADP <-> ADP + dATP  (cytosol)
   Genes: ECOK1_0456 or ECOK1_2866

122. dATP amine hydrolysis (spontaneous)
   dATP + H2O + H+ -> dITP + Ammonium  (cytosol)
   Genes: none (spontaneous)

123. nucleoside-triphosphatase (dITP)
   dITP + H2O -> dIDP + H+ + Phosphate  (cytosol)
   Genes: ECOK1_4964

124. Nucleoside triphosphate pyrophosphorylase (ditp), EC 3.6.1.-, 3.6.1.66
   dITP + H2O -> dIMP + H+ + Diphosphate  (cytosol)
   Genes: ECOK1_3342

125. 5'-nucleotidase (dIMP)
   dIMP + H2O -> Deoxyinosine + Phosphate  (cytosol)
   Genes: ECOK1_2524 or ECOK1_3123

126. Nucleoside triphosphate pyrophosphorylase (datp), EC 3.6.1.19, 3.6.1.9
   dATP + H2O -> dAMP + H+ + Diphosphate  (cytosol)
   Genes: ECOK1_3155 or ECOK1_1984

127. 5'-nucleotidase (dAMP), EC 3.1.3.5, 3.1.3.89
   dAMP + H2O -> Deoxyadenosine + Phosphate  (cytosol)
   Genes: ECOK1_2524 or ECOK1_3123

128. Deoxyadenosine deaminase, EC 3.5.4.4
   Deoxyadenosine + H2O + H+ -> Deoxyinosine + Ammonium  (cytosol)
   Genes: ECOK1_1741

129. ribonucleoside-diphosphate reductase (ADP) (glutaredoxin)
   ADP + glutaredoxin (reduced) -> dADP + glutaredoxin (oxidized) + H2O  (cytosol)
   Genes: (ECOK1_1172 and (ECOK1_3043 and ECOK1_3044)) or (ECOK1_4054 and (ECOK1_3043 and ECOK1_3044)) or (ECOK1_1773 and (ECOK1_3043 and ECOK1_3044)) or (ECOK1_0851 and (ECOK1_3043 and ECOK1_3044))

130. ribonucleoside-diphosphate reductase (GDP), EC 1.17.4.1
   GDP + Reduced thioredoxin -> dGDP + H2O + Oxidized thioredoxin  (cytosol)
   Genes: ((ECOK1_2469 and ECOK1_2470) and ECOK1_4226) or ((ECOK1_2469 and ECOK1_2470) and ECOK1_2926)

131. deoxyguanylate kinase (dGMP:ATP), EC 2.7.4.12, 2.7.4.13, 2.7.4.8
   ATP + dGMP <-> ADP + dGDP  (cytosol)
   Genes: ECOK1_4090

132. nucleoside-diphosphate kinase (ATP:dGDP), EC 2.7.4.6
   ATP + dGDP <-> ADP + dGTP  (cytosol)
   Genes: ECOK1_0456 or ECOK1_2866

133. Nucleoside triphosphate pyrophosphorylase (dgtp), EC 3.6.1.-, 3.6.1.19, 3.6.1.9
   dGTP + H2O -> dGMP + H+ + Diphosphate  (cytosol)
   Genes: ECOK1_0100 or ECOK1_3155

134. 5'-nucleotidase (dGMP), EC 3.1.3.5, 3.1.3.89
   dGMP + H2O -> Deoxyguanosine + Phosphate  (cytosol)
   Genes: ECOK1_2524 or ECOK1_3123

135. Nucleoside triphosphate tripolyhydrolase, EC 3.1.5.1
   dGTP + H2O -> Deoxyguanosine + Inorganic triphosphate  (cytosol)
   Genes: ECOK1_0163

136. ribonucleoside-diphosphate reductase (GDP) (glutaredoxin)
   GDP + glutaredoxin (reduced) -> dGDP + glutaredoxin (oxidized) + H2O  (cytosol)
   Genes: (ECOK1_0851 and (ECOK1_3043 and ECOK1_3044)) or (ECOK1_4054 and (ECOK1_3043 and ECOK1_3044)) or (ECOK1_1172 and (ECOK1_3043 and ECOK1_3044)) or (ECOK1_1773 and (ECOK1_3043 and ECOK1_3044))

137. ribonucleoside-diphosphate reductase (UDP), EC 1.17.4.1
   Reduced thioredoxin + UDP -> dUDP + H2O + Oxidized thioredoxin  (cytosol)
   Genes: ((ECOK1_2469 and ECOK1_2470) and ECOK1_4226) or ((ECOK1_2469 and ECOK1_2470) and ECOK1_2926)

138. ribonucleoside-diphosphate reductase (UDP) (glutaredoxin)
   glutaredoxin (reduced) + UDP -> dUDP + glutaredoxin (oxidized) + H2O  (cytosol)
   Genes: (ECOK1_0851 and (ECOK1_3043 and ECOK1_3044)) or (ECOK1_1172 and (ECOK1_3043 and ECOK1_3044)) or (ECOK1_4054 and (ECOK1_3043 and ECOK1_3044)) or (ECOK1_1773 and (ECOK1_3043 and ECOK1_3044))

139. ribonucleoside-triphosphate reductase (ATP) (flavodoxin)
   ATP + 2 Flavodoxin reduced + 2 H+ -> dATP + 2 flavodoxin semi oxidized + H2O  (cytosol)
   Genes: (ECOK1_0695 and ECOK1_4392 and ECOK1_4754 and ECOK1_4753) or (ECOK1_3282 and ECOK1_4392 and ECOK1_4754 and ECOK1_4753) or (ECOK1_0695 and ECOK1_4754) or (ECOK1_3282 and ECOK1_4754)

140. ribonucleoside-triphosphate reductase (GTP) (flavodoxin)
   2 Flavodoxin reduced + GTP + 2 H+ -> dGTP + 2 flavodoxin semi oxidized + H2O  (cytosol)
   Genes: (ECOK1_0695 and ECOK1_4392 and ECOK1_4754 and ECOK1_4753) or (ECOK1_3282 and ECOK1_4392 and ECOK1_4754 and ECOK1_4753) or (ECOK1_0695 and ECOK1_4754) or (ECOK1_3282 and ECOK1_4754)

141. diguanylate cyclase
   2 GTP -> cyclic diguanosine monophosphate + 2 Diphosphate  (cytosol)
   Genes: dgc6 or dgc1 or dgc2 or dgc7 or yedQ or dgc3 or dgc4 or dgc5

Genes: ECOK1_4733, ECOK1_1061, ECOK1_1741, ECOK1_4118, ECOK1_0456, ECOK1_4253, ECOK1_3810, ECOK1_3462, ECOK1_0451, ECOK1_2159, ECOK1_0049, ECOK1_3276, ECOK1_0333, ECOK1_2373, ECOK1_2296, ECOK1_0977, ECOK1_2295, ECOK1_4090, ECOK1_1205, ECOK1_2377, ECOK1_2376, ECOK1_1393, ECOK1_4948, ECOK1_4950, ECOK1_4081, ECOK1_2487, ECOK1_0459, ECOK1_3269, ECOK1_0261, ECOK1_0127, ECOK1_3252, ECOK1_3253, ECOK1_3254, ECOK1_0026, ECOK1_1060, ECOK1_1692, ECOK1_2866, ECOK1_0649, ECOK1_2524, ECOK1_3123, ECOK1_4885, ECOK1_0462, ECOK1_4556, ECOK1_4675, ECOK1_4964, ECOK1_1042, ECOK1_0100, ECOK1_3155, ECOK1_3342, ECOK1_1880, ECOK1_1984, ECOK1_0163, ECOK1_1643, ECOK1_1062, ECOK1_2723, ECOK1_4296, ECOK1_1064, ECOK1_1059, ECOK1_2469, ECOK1_2470, ECOK1_2926, ECOK1_4226, ECOK1_1172, ECOK1_3043, ECOK1_3044, ECOK1_4054, ECOK1_1773, ECOK1_0851, ECOK1_0695, ECOK1_4392, ECOK1_4754, ECOK1_4753, ECOK1_3282, ECOK1_3231, ECOK1_0172, ECOK1_2794, ECOK1_1063, dgc6, dgc1, dgc2, dgc7, yedQ, dgc3, dgc4, dgc5